Cardiolipin Biosynthesis CL(18:2(9Z,12Z)/18:1(9Z)/16:0/18:4(6Z,9Z,12Z,15Z)) (SMP0657305)

Organism: Rattus norvegicus
Category: Metabolite Pathway / Metabolic
Propagated by homology from SMP02174

Summary
Cardiolipin (CL) is an important component of the inner mitochondrial membrane where it constitutes about 20% of the total lipid composition. It is essential for the optimal function of numerous enzymes that are involved in mitochondrial energy metabolism (Wikipedia). Cardiolipin biosynthesis occurs mainly in the mitochondria, but there also exists an alternative synthesis route for CDP-diacylglycerol that takes place in the endoplasmic reticulum. This second route may supplement this pathway. All membrane-localized enzymes are coloured dark green in the image. First, dihydroxyacetone phosphate (or glycerone phosphate) from glycolysis is used by the cytosolic enzyme glycerol-3-phosphate dehydrogenase [NAD(+)] to synthesize sn-glycerol 3-phosphate. Second, the mitochondrial outer membrane enzyme glycerol-3-phosphate acyltransferase esterifies an acyl-group to the sn-1 position of sn-glycerol 3-phosphate to form 1-acyl-sn-glycerol 3-phosphate (lysophosphatidic acid or LPA). Third, the enzyme 1-acyl-sn-glycerol-3-phosphate acyltransferase converts LPA into phosphatidic acid (PA or 1,2-diacyl-sn-glycerol 3-phosphate) by esterifying an acyl-group to the sn-2 position of the glycerol backbone. PA is then transferred to the inner mitochondrial membrane to continue cardiolipin synthesis. Fourth, magnesium-dependent phosphatidate cytidylyltransferase catalyzes the conversion of PA into CDP-diacylglycerol. Fifth, CDP-diacylglycerol--glycerol-3-phosphate 3-phosphatidyltransferase synthesizes phosphatidylglycerophosphate (PGP). Sixth, phosphatidylglycerophosphatase and protein-tyrosine phosphatase dephosphorylates PGP to form phosphatidylglycerol (PG). Last, cardiolipin synthase catalyzes the synthesis of cardiolipin by transferring a phosphatidyl group from a second CDP-diacylglycerol to PG. It requires a divalent metal cation cofactor.

References
PMID 15057822, PMID 22673903, PMID 15489334, PMID 15632090